Methionine and cysteine metabolism in an organism or community that the file does not name
Subsystem of Leaf374 (apachecolab/GEM-Generation-Pipeline), a genome-scale metabolic model of an organism or community that the file does not name. It holds 11 reactions and 10 genes.

1. Serine O-acetyltransferase, EC 2.3.1.30
   Acetyl-CoA + L-Serine ⇌ O-Acetyl-L-serine + CoA  (cytosol)

2. Cysteine synthase, EC 2.5.1.47, 2.5.1.65
   O-Acetyl-L-serine + Hydrogen sulfide → Acetate + L-Cysteine + H+  (cytosol)
   Genes: WP_056863662.1 or WP_228941314.1

3. O-succinylhomoserine lyase (L-cysteine), EC 2.5.1.48
   L-Cysteine + O-Succinyl-L-homoserine → L-Cystathionine + H+ + Succinate  (cytosol)
   Genes: WP_056862177.1

4. Cystathionine b-lyase, EC 4.4.1.8
   L-Cystathionine + H_2O → L-Homocysteine + Ammonium + Pyruvate  (cytosol)
   Genes: WP_228942984.1

5. Cystathionine beta synthase, EC 4.2.1.22
   L-Homocysteine + L-Serine → L-Cystathionine + H_2O  (cytosol)
   Genes: WP_056862131.1

6. Methionine adenosyltransferase, EC 2.5.1.6
   ATP + H_2O + L-Methionine → S-Adenosyl-L-methionine + Phosphate + Diphosphate  (cytosol)
   Genes: WP_056904345.1

7. Homocysteine S-methyltransferase, EC 2.1.1.10
   S-Adenosyl-L-methionine + L-Homocysteine → S-Adenosyl-L-homocysteine + H+ + L-Methionine  (cytosol)
   Genes: WP_056862498.1 or WP_228941280.1

8. O succinylhomoserine lyase  elimination   reversible, EC 2.5.1.48, 4.2.99.9
   H_2O + O-Succinyl-L-homoserine → 2-Oxobutanoate + H+ + Ammonium + Succinate  (cytosol)
   Genes: WP_056862177.1

9. O succinylhomoserine lyase  H2S, EC 2.5.1.-, 2.5.1.48
   Hydrogen sulfide + O-Succinyl-L-homoserine ⇌ H+ + L-Homocysteine + Succinate  (cytosol)

10. Methionine synthase, EC 2.1.1.13
   5-Methyltetrahydrofolate + L-Homocysteine → H+ + L-Methionine + 5,6,7,8-Tetrahydrofolate  (cytosol)
   Genes: WP_228941521.1 or WP_228942099.1

11. Homoserine O-succinyltransferase, EC 2.3.1.46
   L-Homoserine + Succinyl-CoA → CoA + O-Succinyl-L-homoserine  (cytosol)

Genes: WP_056863662.1, WP_228941314.1, WP_228942984.1, WP_056862131.1, WP_056862498.1, WP_228941280.1, WP_056904345.1, WP_228941521.1, WP_228942099.1, WP_056862177.1